Glycine, serine and threonine metabolism - Sphingopyxis sp. 113P3
KEGG pathway sphp00260
Organism: Sphingopyxis sp. 113P3 (Prokaryotes > Bacteria > Alphaproteobacteria > Sphingopyxis)
Genes are placed on KEGG's reference pathway by orthology. The organism may not use every step.
Class: Metabolism > Amino acid metabolism

Serine is derived from 3-phospho-D-glycerate, an intermediate of glycolysis, and glycine is derived from serine. Threonine is an essential amino acid, which animals cannot synthesize. In bacteria and plants, threonine is derived from aspartate.

## Threonine biosynthesis, aspartate => homoserine => threonine (module M00018, complete in this genome)
Step 1: L-Aspartate => 4-Phospho-L-aspartate. ATP + L-Aspartate <=> ADP + 4-Phospho-L-aspartate (R00480, EC 2.7.2.4). Catalysed by aspartate kinase: LH20_14340, LH20_15530.
Step 2: 4-Phospho-L-aspartate => L-Aspartate 4-semialdehyde. L-Aspartate 4-semialdehyde + Orthophosphate + NADP+ <=> 4-Phospho-L-aspartate + NADPH + H+ (R02291, EC 1.2.1.11). Catalysed by aspartate-semialdehyde dehydrogenase: LH20_16540.
Step 3: L-Aspartate 4-semialdehyde <=> L-Homoserine. L-Homoserine + NAD+ <=> L-Aspartate 4-semialdehyde + NADH + H+ (R01773, EC 1.1.1.3). Catalysed by homoserine dehydrogenase: LH20_17620. Alternatively: L-Homoserine + NADP+ <=> L-Aspartate 4-semialdehyde + NADPH + H+ (R01775, EC 1.1.1.3). Catalysed by homoserine dehydrogenase: LH20_17620.
Step 4: L-Homoserine => O-Phospho-L-homoserine. ATP + L-Homoserine <=> ADP + O-Phospho-L-homoserine (R01771, EC 2.7.1.39). Catalysed by homoserine kinase type II: LH20_10080.
Step 5: O-Phospho-L-homoserine => L-Threonine. O-Phospho-L-homoserine + H2O <=> L-Threonine + Orthophosphate (R01466, EC 4.2.3.1). Catalysed by threonine synthase: LH20_09650.

## Ectoine biosynthesis, aspartate => ectoine (module M00033, complete in this genome)
Step 1: L-Aspartate => 4-Phospho-L-aspartate. Reaction R00480 (LH20_14340, LH20_15530), as in step 1 of module M00018.
Step 2: 4-Phospho-L-aspartate => L-Aspartate 4-semialdehyde. Reaction R02291 (LH20_16540), as in step 2 of module M00018.
Step 3: L-Aspartate 4-semialdehyde => L-2,4-Diaminobutanoate. L-Glutamate + L-Aspartate 4-semialdehyde <=> 2-Oxoglutarate + L-2,4-Diaminobutanoate (R06977, EC 2.6.1.76). Catalysed by diaminobutyrate-2-oxoglutarate transaminase: LH20_15515.
Step 4: L-2,4-Diaminobutanoate => N(gamma)-Acetyldiaminobutyrate. L-2,4-Diaminobutanoate + Acetyl-CoA <=> N(gamma)-Acetyldiaminobutyrate + CoA (R06978, EC 2.3.1.178). Catalysed by L-2,4-diaminobutyric acid acetyltransferase: LH20_15510.
Step 5: N(gamma)-Acetyldiaminobutyrate => Ectoine. N(gamma)-Acetyldiaminobutyrate <=> H2O + Ectoine (R06979, EC 4.2.1.108). Catalysed by L-ectoine synthase: LH20_15520.

## Serine biosynthesis, glycerate-3P => serine (module M00020, complete in this genome)
Step 1: 3-Phospho-D-glycerate <=> 3-Phosphonooxypyruvate. 3-Phospho-D-glycerate + NAD+ <=> 3-Phosphonooxypyruvate + NADH + H+ (R01513, EC 1.1.1.95). Catalysed by D-3-phosphoglycerate dehydrogenase / 2-oxoglutarate reductase: LH20_01560.
Step 2: 3-Phosphonooxypyruvate <=> O-Phospho-L-serine. O-Phospho-L-serine + 2-Oxoglutarate <=> 3-Phosphonooxypyruvate + L-Glutamate (R04173, EC 2.6.1.52). Catalysed by phosphoserine aminotransferase: LH20_01565.
Step 3: O-Phospho-L-serine => L-Serine. O-Phospho-L-serine + H2O <=> L-Serine + Orthophosphate (R00582, EC 3.1.3.3). Catalysed by phosphoserine phosphatase: LH20_07915.

## Glycine cleavage system (module M00621, complete in this genome)
Step 1: Glycine + Lipoylprotein <=> [Protein]-S8-aminomethyldihydrolipoyllysine + CO2 (R03425, EC 1.4.4.2). Catalysed by glycine cleavage system P protein (glycine dehydrogenase) subunit 1: LH20_14445; glycine cleavage system P protein (glycine dehydrogenase) subunit 2: LH20_14440.
Step 2: [Protein]-S8-aminomethyldihydrolipoyllysine + Tetrahydrofolate <=> Dihydrolipoylprotein + 5,10-Methylenetetrahydrofolate + Ammonia (R04125, EC 2.1.2.10). Catalysed by glycine cleavage system T protein (aminomethyltransferase): LH20_14460.
Step 3: Dihydrolipoylprotein => Lipoylprotein. Dihydrolipoylprotein + NAD+ <=> Lipoylprotein + NADH + H+ (R03815, EC 1.8.1.4). Catalysed by dihydrolipoyl dehydrogenase: LH20_12780, LH20_16155.
Step 4: From the substrate of step 2: Glycine + Tetrahydrofolate => Ammonia + 5,10-Methylenetetrahydrofolate. Glycine + Tetrahydrofolate + NAD+ <=> 5,10-Methylenetetrahydrofolate + Ammonia + CO2 + NADH + H+ (R01221, EC 1.4.1.27). Catalysed by glycine cleavage system P protein (glycine dehydrogenase) subunit 1: LH20_14445; glycine cleavage system P protein (glycine dehydrogenase) subunit 2: LH20_14440; dihydrolipoyl dehydrogenase: LH20_12780, LH20_16155; glycine cleavage system T protein (aminomethyltransferase): LH20_14460; glycine cleavage system H protein: LH20_14455.

## Betaine degradation, bacteria, betaine => pyruvate (module M00975, partly present)
Step 1: Betaine => N,N-Dimethylglycine. Reaction R13016. No gene is listed for this step.
Step 2: N,N-Dimethylglycine => Sarcosine. Reaction R01564 or R01565 or R13028. No gene is listed for this step.
Step 3: Sarcosine => Glycine. Sarcosine + H2O + Oxygen <=> Glycine + Formaldehyde + Hydrogen peroxide (R00610, EC 1.5.3.1). Catalysed by sarcosine oxidase, subunit alpha: LH20_03845; sarcosine oxidase, subunit beta: LH20_03835; sarcosine oxidase, subunit delta: LH20_03840; sarcosine oxidase, subunit gamma: LH20_03850. Alternatively: Sarcosine + Tetrahydrofolate + Oxygen <=> Glycine + 5,10-Methylenetetrahydrofolate + Hydrogen peroxide (R12967, EC 1.5.3.24). Catalysed by sarcosine oxidase, subunit alpha: LH20_03845; sarcosine oxidase, subunit beta: LH20_03835; sarcosine oxidase, subunit delta: LH20_03840; sarcosine oxidase, subunit gamma: LH20_03850.
Step 4: Glycine <=> L-Serine. 5,10-Methylenetetrahydrofolate + Glycine + H2O <=> Tetrahydrofolate + L-Serine (R00945, EC 2.1.2.1). Catalysed by glycine hydroxymethyltransferase: glyA (LH20_07540).
Step 5: L-Serine => Pyruvate. L-Serine <=> Pyruvate + Ammonia (R00220, EC 4.3.1.17, 4.3.1.19). Catalysed by L-serine dehydratase: LH20_03865, LH20_15415; threonine dehydratase: LH20_03020, LH20_11610.

## Further reactions
* Ectoine => 5-Hydroxyectoine. Ectoine + 2-Oxoglutarate + Oxygen <=> 5-Hydroxyectoine + Succinate + CO2 (R08050, EC 1.14.11.55). Catalysed by ectoine hydroxylase: LH20_15525.
* L-Threonine <=> Glycine. L-Threonine <=> Glycine + Acetaldehyde (R00751, EC 4.1.2.48). Catalysed by threonine aldolase: LH20_02370.
* Glycine => 5-Aminolevulinate. Succinyl-CoA + Glycine <=> 5-Aminolevulinate + CoA + CO2 (R00830, EC 2.3.1.37). Catalysed by 5-aminolevulinate synthase: LH20_11630.
* Glycine <=> L-Allothreonine. L-Allothreonine <=> Glycine + Acetaldehyde (R06171, EC 4.1.2.48). Catalysed by threonine aldolase: LH20_02370.
* L-Threonine => 2-Oxobutanoate. L-Threonine <=> 2-Oxobutanoate + Ammonia (R00996, EC 4.3.1.19). Catalysed by threonine dehydratase: LH20_03020, LH20_11610.
* L-Threonine => L-2-Amino-3-oxobutanoic acid. L-Threonine + NAD+ <=> L-2-Amino-3-oxobutanoic acid + NADH + H+ (R01465, EC 1.1.1.103). Catalysed by threonine 3-dehydrogenase: LH20_19255.
* L-Serine => Phosphatidylserine. CDP-diacylglycerol + L-Serine <=> CMP + Phosphatidylserine (R01800, EC 2.7.8.8). Catalysed by CDP-diacylglycerol---serine O-phosphatidyltransferase: LH20_14005.
* L-Serine => L-Tryptophan. L-Serine + Indoleglycerol phosphate <=> L-Tryptophan + D-Glyceraldehyde 3-phosphate + H2O (R02722, EC 4.2.1.20). Catalysed by tryptophan synthase alpha chain: trpA (LH20_12405); tryptophan synthase beta chain: LH20_12395.
* 2-Phospho-D-glycerate <=> 3-Phospho-D-glycerate (R01518, EC 5.4.2.11). Catalysed by 2,3-bisphosphoglycerate-dependent phosphoglycerate mutase: gpmA (LH20_21040).

## Compounds on the reference map, across all species
CO2; Ammonia; Pyruvate; Glycine; Glyoxylate; L-Aspartate; L-Serine; L-Tryptophan; L-Cysteine; Tetrahydrofolate; 2-Oxobutanoate; Choline; 5,10-Methylenetetrahydrofolate; Hydroxypyruvate; L-Threonine; 3-Phospho-D-glycerate; Sarcosine; D-Glycerate; L-Homoserine; Creatine; 5-Aminolevulinate; L-Aspartate 4-semialdehyde; Methylglyoxal; Betaine aldehyde; Guanidinoacetate; 2-Phospho-D-glycerate; Betaine; D-Serine; 1,3-Diaminopropane; O-Phospho-L-serine; N,N-Dimethylglycine; O-Phospho-L-homoserine; [Protein]-S8-aminomethyldihydrolipoyllysine; Aminoacetone; Lipoylprotein; L-Cystathionine; Phosphatidylserine; Dihydrolipoylprotein; 4-Phospho-L-aspartate; (R)-1-Aminopropan-2-ol; 3-Phosphonooxypyruvate; L-2,4-Diaminobutanoate; L-2-Amino-3-oxobutanoic acid; L-Allothreonine; Ectoine; N(gamma)-Acetyldiaminobutyrate; 5-Hydroxyectoine; N(alpha)-Acetyl-L-2,4-diaminobutyrate

## Modules complete in this genome
* Serine biosynthesis, glycerate-3P => serine (M00020)
* Ectoine biosynthesis, aspartate => ectoine (M00033)
* Threonine biosynthesis, aspartate => homoserine => threonine (M00018)
* Glycine cleavage system (M00621)

## Related pathways
* Glycolysis / Gluconeogenesis; Citrate cycle (TCA cycle); Purine metabolism; Alanine, aspartate and glutamate metabolism; Cysteine and methionine metabolism; Valine, leucine and isoleucine biosynthesis; Lysine biosynthesis; Arginine and proline metabolism; Cyanoamino acid metabolism; D-Amino acid metabolism; Glycerophospholipid metabolism; Pyruvate metabolism; Glyoxylate and dicarboxylate metabolism; Propanoate metabolism; Methane metabolism; Porphyrin metabolism; Sulfur metabolism
